Transport reactions in Homo sapiens (part 6 of 20)
Subsystem of Generic genome-scale metabolic model of Homo sapiens (WalhoutLab/eFPA), a genome-scale metabolic model of Homo sapiens. It holds 4197 reactions and 608 genes.

835. HMR_5324
   methionine [extracellular] + Na+ [extracellular] -> methionine [cytosol] + Na+ [cytosol]
   Genes: SLC6A15 or SLC38A1 or SLC38A2 or SLC38A4 or SLC6A19 or SLC22A5 or SLC6A14
   Evidence: PMID 12845534

836. HMR_5461
   glycine [cytosol] + methionine [extracellular] <-> glycine [extracellular] + methionine [cytosol]
   Genes: SLC7A5
   Evidence: PMID 14770309, 14770310

837. HMR_5076
   glycine [extracellular] -> glycine [cytosol]
   Genes: (SLC7A8 and SLC3A2) or SLC7A2 or SLC7A5 or SLC36A1 or SLC7A10 or SLC7A1 or SLC43A1 or SLC7A7 or SLC6A18 or SLC7A3 or SLC43A2
   Evidence: PMID 12930836, 16288981, 911815, 10049700, 10574970, 11389679, 11557028, 11564694, 12824232, 14574404

838. HMR_5459
   glutamine [cytosol] + glycine [extracellular] <-> glutamine [extracellular] + glycine [cytosol]
   Genes: SLC7A5
   Evidence: PMID 14770309, 14770310

839. HMR_5078
   glutamine [cytosol] <-> glutamine [extracellular]
   Genes: (SLC7A8 and SLC3A2) or SLC7A2 or SLC7A5 or SLC36A1 or SLC7A1 or SLC43A1 or SLC7A7 or SLC7A3 or SLC43A2
   Evidence: PMID 12930836, 16288981, 911815, 10049700, 10574970, 11389679, 11557028, 11564694, 12824232, 14574404

840. HMR_5308
   glutamine [extracellular] + Na+ [extracellular] -> glutamine [cytosol] + Na+ [cytosol]
   Genes: SLC6A15 or SLC1A5 or SLC38A1 or SLC38A2 or SLC38A4 or SLC6A19 or SLC6A14
   Evidence: PMID 12845534, 10823827, 11452978, 15632147

841. HMR_5487
   glutamine [cytosol] + serine [extracellular] <-> glutamine [extracellular] + serine [cytosol]
   Genes: SLC7A5 or SLC7A10 or SLC3A2
   Evidence: PMID 14770309, 14770310

842. HMR_5310
   glutamine [extracellular] + H+ [cytosol] + 2 Na+ [extracellular] -> glutamine [cytosol] + H+ [extracellular] + 2 Na+ [cytosol]
   Genes: SLC38A5 or SLC38A3

843. HMR_5488
   glutamine [cytosol] + methionine [extracellular] <-> glutamine [extracellular] + methionine [cytosol]
   Genes: SLC7A5
   Evidence: PMID 14770309, 14770310

844. HMR_5489
   glutamine [cytosol] + tryptophan [extracellular] <-> glutamine [extracellular] + tryptophan [cytosol]
   Genes: SLC7A5
   Evidence: PMID 14770309, 14770310

845. HMR_5490
   glutamine [cytosol] + phenylalanine [extracellular] <-> glutamine [extracellular] + phenylalanine [cytosol]
   Genes: SLC7A5
   Evidence: PMID 14770309, 14770310

846. HMR_5491
   glutamine [cytosol] + tyrosine [extracellular] <-> glutamine [extracellular] + tyrosine [cytosol]
   Genes: SLC7A5
   Evidence: PMID 14770309, 14770310

847. HMR_5492
   cysteine [cytosol] + glutamine [extracellular] <-> cysteine [extracellular] + glutamine [cytosol]
   Genes: (SLC7A10 and SLC3A2) or (SLC7A5 and SLC3A2)
   Evidence: PMID 14770309, 14770310

848. HMR_5084
   cysteine [extracellular] -> cysteine [cytosol]
   Genes: (SLC7A8 and SLC3A2) or SLC7A2 or SLC7A5 or SLC36A1 or SLC7A10 or SLC7A1 or SLC43A1 or SLC7A7 or SLC7A3 or SLC43A2
   Evidence: PMID 12930836, 16288981, 911815, 10049700, 10574970, 11389679, 11557028, 11564694, 12824232, 14574404

849. HMR_5465
   cysteine [cytosol] + glycine [extracellular] <-> cysteine [extracellular] + glycine [cytosol]
   Genes: (SLC7A8 and SLC3A2) or SLC7A5
   Evidence: PMID 14770309, 14770310

850. HMR_5504
   cysteine [cytosol] + serine [extracellular] <-> cysteine [extracellular] + serine [cytosol]
   Genes: SLC7A5
   Evidence: PMID 14770309, 14770310

851. HMR_5515
   cysteine [cytosol] + methionine [extracellular] <-> cysteine [extracellular] + methionine [cytosol]
   Genes: SLC7A5
   Evidence: PMID 14770309, 14770310

852. HMR_5525
   cysteine [cytosol] + tryptophan [extracellular] <-> cysteine [extracellular] + tryptophan [cytosol]
   Genes: SLC7A5
   Evidence: PMID 14770309, 14770310

853. HMR_5534
   cysteine [cytosol] + phenylalanine [extracellular] <-> cysteine [extracellular] + phenylalanine [cytosol]
   Genes: SLC7A5 or ABCA1
   Evidence: PMID 14770309, 14770310

854. HMR_5542
   cysteine [cytosol] + tyrosine [extracellular] <-> cysteine [extracellular] + tyrosine [cytosol]
   Genes: SLC7A5
   Evidence: PMID 14770309, 14770310

855. HMR_5550
   cysteine [extracellular] + leucine [cytosol] -> cysteine [cytosol] + leucine [extracellular]
   Genes: SLC7A9 and SLC3A1
   Evidence: PMID 14770309, 14770310

856. HMR_5551
   cysteine [cytosol] + proline [extracellular] <-> cysteine [extracellular] + proline [cytosol]
   Genes: SLC7A5
   Evidence: PMID 14770309, 14770310

857. HMR_5552
   asparagine [cytosol] + cysteine [extracellular] <-> asparagine [extracellular] + cysteine [cytosol]
   Genes: SLC7A5
   Evidence: PMID 14770309, 14770310

858. HMR_5088
   asparagine [extracellular] -> asparagine [cytosol]
   Genes: (SLC7A8 and SLC3A2) or SLC7A2 or SLC7A5 or SLC36A1 or SLC7A1 or SLC43A1 or SLC7A7 or SLC7A3 or SLC43A2
   Evidence: PMID 12930836, 16288981, 911815, 10049700, 10574970, 11389679, 11557028, 11564694, 12824232, 14574404

859. HMR_5468
   asparagine [cytosol] + glycine [extracellular] <-> asparagine [extracellular] + glycine [cytosol]
   Genes: SLC7A5
   Evidence: PMID 14770309, 14770310

860. HMR_5311
   asparagine [extracellular] + Na+ [extracellular] -> asparagine [cytosol] + Na+ [cytosol]
   Genes: SLC6A15 or SLC38A1 or SLC38A2 or SLC38A4 or SLC6A14
   Evidence: PMID 12845534, 10823827, 11452978, 15632147

861. HMR_5495
   asparagine [cytosol] + glutamine [extracellular] <-> asparagine [extracellular] + glutamine [cytosol]
   Genes: SLC7A5
   Evidence: PMID 14770309, 14770310

862. HMR_5313
   asparagine [extracellular] + H+ [cytosol] + 2 Na+ [extracellular] -> asparagine [cytosol] + H+ [extracellular] + 2 Na+ [cytosol]
   Genes: SLC38A5 or SLC38A3

863. HMR_5507
   asparagine [cytosol] + serine [extracellular] <-> asparagine [extracellular] + serine [cytosol]
   Genes: SLC7A5
   Evidence: PMID 14770309, 14770310

864. HMR_5518
   asparagine [cytosol] + methionine [extracellular] <-> asparagine [extracellular] + methionine [cytosol]
   Genes: SLC7A5
   Evidence: PMID 14770309, 14770310

865. HMR_5528
   asparagine [cytosol] + tryptophan [extracellular] <-> asparagine [extracellular] + tryptophan [cytosol]
   Genes: SLC7A5 or ABCA1
   Evidence: PMID 14770309, 14770310

866. HMR_5537
   asparagine [cytosol] + phenylalanine [extracellular] <-> asparagine [extracellular] + phenylalanine [cytosol]
   Genes: SLC7A5 or ABCA1
   Evidence: PMID 14770309, 14770310

867. HMR_5545
   asparagine [cytosol] + tyrosine [extracellular] <-> asparagine [extracellular] + tyrosine [cytosol]
   Genes: SLC7A5
   Evidence: PMID 14770309, 14770310

868. HMR_5558
   asparagine [cytosol] + leucine [extracellular] <-> asparagine [extracellular] + leucine [cytosol]
   Genes: SLC7A5
   Evidence: PMID 14770309, 14770310

869. HMR_5563
   asparagine [cytosol] + proline [extracellular] <-> asparagine [extracellular] + proline [cytosol]
   Genes: SLC7A5
   Evidence: PMID 14770309, 14770310

870. HMR_5568
   asparagine [cytosol] + valine [extracellular] <-> asparagine [extracellular] + valine [cytosol]
   Genes: SLC7A5
   Evidence: PMID 14770309, 14770310

871. HMR_5569
   asparagine [cytosol] + threonine [extracellular] <-> asparagine [extracellular] + threonine [cytosol]
   Genes: SLC7A5
   Evidence: PMID 14770309, 14770310

872. HMR_5570
   asparagine [cytosol] + homoserine [extracellular] <-> asparagine [extracellular] + homoserine [cytosol]
   Genes: SLC7A5
   Evidence: PMID 14770309, 14770310

873. HMR_5571
   asparagine [cytosol] + isoleucine [extracellular] <-> asparagine [extracellular] + isoleucine [cytosol]
   Genes: SLC7A5
   Evidence: PMID 14770309, 14770310

874. HMR_5752
   asparagine [extracellular] + glycine [cytosol] + Na+ [extracellular] -> asparagine [cytosol] + glycine [extracellular] + Na+ [cytosol]
   Genes: SLC7A6
   Evidence: PMID 14770309, 14770310

875. HMR_5597
   asparagine [cytosol] + glycine [extracellular] + Na+ [extracellular] -> asparagine [extracellular] + glycine [cytosol] + Na+ [cytosol]
   Genes: SLC7A6 or SLC7A5
   Evidence: PMID 14770309, 14770310

876. HMR_5754
   asparagine [extracellular] + glutamine [cytosol] + Na+ [extracellular] -> asparagine [cytosol] + glutamine [extracellular] + Na+ [cytosol]
   Genes: SLC7A6 or SLC1A5
   Evidence: PMID 14770309, 14770310

877. HMR_5627
   asparagine [cytosol] + glutamine [extracellular] + Na+ [extracellular] -> asparagine [extracellular] + glutamine [cytosol] + Na+ [cytosol]
   Genes: SLC7A6 or SLC1A5
   Evidence: PMID 14770309, 14770310

878. HMR_5755
   asparagine [extracellular] + Na+ [extracellular] + serine [cytosol] -> asparagine [cytosol] + Na+ [cytosol] + serine [extracellular]
   Genes: SLC7A6 or SLC1A5
   Evidence: PMID 14770309, 14770310

879. HMR_5642
   asparagine [cytosol] + Na+ [extracellular] + serine [extracellular] -> asparagine [extracellular] + Na+ [cytosol] + serine [cytosol]
   Genes: SLC7A6 or SLC1A5
   Evidence: PMID 14770309, 14770310

880. HMR_5756
   asparagine [extracellular] + methionine [cytosol] + Na+ [extracellular] -> asparagine [cytosol] + methionine [extracellular] + Na+ [cytosol]
   Genes: SLC7A6
   Evidence: PMID 14770309, 14770310

881. HMR_5657
   asparagine [cytosol] + methionine [extracellular] + Na+ [extracellular] -> asparagine [extracellular] + methionine [cytosol] + Na+ [cytosol]
   Genes: SLC7A6 or SLC7A5
   Evidence: PMID 14770309, 14770310

882. HMR_5757
   asparagine [extracellular] + Na+ [extracellular] + tryptophan [cytosol] -> asparagine [cytosol] + Na+ [cytosol] + tryptophan [extracellular]
   Genes: SLC7A6
   Evidence: PMID 14770309, 14770310

883. HMR_5672
   asparagine [cytosol] + Na+ [extracellular] + tryptophan [extracellular] -> asparagine [extracellular] + Na+ [cytosol] + tryptophan [cytosol]
   Genes: SLC7A6 or SLC7A5
   Evidence: PMID 14770309, 14770310

884. HMR_5758
   asparagine [extracellular] + Na+ [extracellular] + phenylalanine [cytosol] -> asparagine [cytosol] + Na+ [cytosol] + phenylalanine [extracellular]
   Genes: SLC7A6
   Evidence: PMID 14770309, 14770310

885. HMR_5687
   asparagine [cytosol] + Na+ [extracellular] + phenylalanine [extracellular] -> asparagine [extracellular] + Na+ [cytosol] + phenylalanine [cytosol]
   Genes: SLC7A6
   Evidence: PMID 14770309, 14770310

886. HMR_5759
   asparagine [extracellular] + Na+ [extracellular] + tyrosine [cytosol] -> asparagine [cytosol] + Na+ [cytosol] + tyrosine [extracellular]
   Genes: SLC7A6
   Evidence: PMID 14770309, 14770310

887. HMR_5702
   asparagine [cytosol] + Na+ [extracellular] + tyrosine [extracellular] -> asparagine [extracellular] + Na+ [cytosol] + tyrosine [cytosol]
   Genes: SLC7A6
   Evidence: PMID 14770309, 14770310

888. HMR_5760
   asparagine [extracellular] + cysteine [cytosol] + Na+ [extracellular] -> asparagine [cytosol] + cysteine [extracellular] + Na+ [cytosol]
   Genes: SLC7A6 or SLC1A5
   Evidence: PMID 14770309, 14770310

889. HMR_5717
   asparagine [cytosol] + cysteine [extracellular] + Na+ [extracellular] -> asparagine [extracellular] + cysteine [cytosol] + Na+ [cytosol]
   Genes: SLC7A6 or SLC1A5 or SLC1A4
   Evidence: PMID 14770309, 14770310

890. HMR_5761
   asparagine [extracellular] + leucine [cytosol] + Na+ [extracellular] -> asparagine [cytosol] + leucine [extracellular] + Na+ [cytosol]
   Genes: SLC7A6
   Evidence: PMID 14770309, 14770310

891. HMR_5732
   asparagine [cytosol] + leucine [extracellular] + Na+ [extracellular] -> asparagine [extracellular] + leucine [cytosol] + Na+ [cytosol]
   Genes: SLC7A6
   Evidence: PMID 14770309, 14770310

892. HMR_5762
   asparagine [extracellular] + Na+ [extracellular] + proline [cytosol] -> asparagine [cytosol] + Na+ [cytosol] + proline [extracellular]
   Genes: SLC7A6
   Evidence: PMID 14770309, 14770310

893. HMR_5747
   asparagine [cytosol] + Na+ [extracellular] + proline [extracellular] -> asparagine [extracellular] + Na+ [cytosol] + proline [cytosol]
   Genes: SLC7A6
   Evidence: PMID 14770309, 14770310

894. HMR_5763
   asparagine [extracellular] + Na+ [extracellular] + valine [cytosol] -> asparagine [cytosol] + Na+ [cytosol] + valine [extracellular]
   Genes: SLC7A6
   Evidence: PMID 14770309, 14770310

895. HMR_5778
   asparagine [cytosol] + Na+ [extracellular] + valine [extracellular] -> asparagine [extracellular] + Na+ [cytosol] + valine [cytosol]
   Genes: SLC7A6
   Evidence: PMID 14770309, 14770310

896. HMR_5764
   asparagine [extracellular] + Na+ [extracellular] + threonine [cytosol] -> asparagine [cytosol] + Na+ [cytosol] + threonine [extracellular]
   Genes: SLC7A6 or SLC1A5
   Evidence: PMID 14770309, 14770310

897. HMR_5793
   asparagine [cytosol] + Na+ [extracellular] + threonine [extracellular] -> asparagine [extracellular] + Na+ [cytosol] + threonine [cytosol]
   Genes: SLC7A6 or SLC1A5
   Evidence: PMID 14770309, 14770310

898. HMR_5765
   asparagine [extracellular] + homoserine [cytosol] + Na+ [extracellular] -> asparagine [cytosol] + homoserine [extracellular] + Na+ [cytosol]
   Genes: SLC7A6
   Evidence: PMID 14770309, 14770310

899. HMR_5808
   asparagine [cytosol] + homoserine [extracellular] + Na+ [extracellular] -> asparagine [extracellular] + homoserine [cytosol] + Na+ [cytosol]
   Genes: SLC7A6
   Evidence: PMID 14770309, 14770310

900. HMR_5766
   asparagine [extracellular] + isoleucine [cytosol] + Na+ [extracellular] -> asparagine [cytosol] + isoleucine [extracellular] + Na+ [cytosol]
   Genes: SLC7A6
   Evidence: PMID 14770309, 14770310

901. HMR_5823
   asparagine [cytosol] + isoleucine [extracellular] + Na+ [extracellular] -> asparagine [extracellular] + isoleucine [cytosol] + Na+ [cytosol]
   Genes: SLC7A6
   Evidence: PMID 14770309, 14770310

902. HMR_5882
   asparagine [extracellular] + lysine [cytosol] + Na+ [extracellular] -> asparagine [cytosol] + lysine [extracellular] + Na+ [cytosol]
   Genes: SLC7A6
   Evidence: PMID 14770309, 14770310

903. HMR_5918
   asparagine [cytosol] + lysine [extracellular] -> asparagine [extracellular] + lysine [cytosol]
   Genes: SLC7A9 and SLC7A6 and SLC3A1
   Evidence: PMID 14770309, 14770310

904. HMR_5884
   asparagine [extracellular] + Na+ [extracellular] + ornithine [cytosol] -> asparagine [cytosol] + Na+ [cytosol] + ornithine [extracellular]
   Genes: SLC7A6
   Evidence: PMID 14770309, 14770310

905. HMR_5950
   asparagine [cytosol] + ornithine [extracellular] -> asparagine [extracellular] + ornithine [cytosol]
   Genes: SLC7A9 and SLC7A6 and SLC3A1
   Evidence: PMID 14770309, 14770310

906. HMR_5885
   asparagine [extracellular] + histidine [cytosol] + Na+ [extracellular] -> asparagine [cytosol] + histidine [extracellular] + Na+ [cytosol]
   Genes: SLC7A6
   Evidence: PMID 14770309, 14770310

907. HMR_5966
   asparagine [cytosol] + histidine [extracellular] -> asparagine [extracellular] + histidine [cytosol]
   Genes: SLC7A9 and SLC7A6 and SLC3A1
   Evidence: PMID 14770309, 14770310

908. HMR_5886
   asparagine [extracellular] + citrulline [cytosol] + Na+ [extracellular] -> asparagine [cytosol] + citrulline [extracellular] + Na+ [cytosol]
   Genes: SLC7A6
   Evidence: PMID 14770309, 14770310

909. HMR_5982
   asparagine [cytosol] + citrulline [extracellular] -> asparagine [extracellular] + citrulline [cytosol]
   Genes: SLC7A9 and SLC7A6 and SLC3A1
   Evidence: PMID 14770309, 14770310

910. HMR_6382
   asparagine [extracellular] + H+ [cytosol] + Na+ [extracellular] -> asparagine [cytosol] + H+ [extracellular] + Na+ [cytosol]
   Genes: SLC38A5 or SLC38A1 or SLC38A2 or SLC38A4 or SLC6A14
   Evidence: PMID 12845534

911. HMR_5096
   asparagine [cytosol] -> asparagine [mitochondria]
   Evidence: PMID 11452978

912. Transport of L-Asparagine by Atb0 Transporter
   asparagine [extracellular] + chloride [extracellular] + 2 Na+ [extracellular] -> asparagine [cytosol] + chloride [cytosol] + 2 Na+ [cytosol]
   Genes: SLC6A14
   Evidence: PMID 18195088

913. Asparagine Transport by B0At3
   asparagine [extracellular] + chloride [extracellular] + Na+ [extracellular] -> asparagine [cytosol] + chloride [cytosol] + Na+ [cytosol]
   Genes: CLTRN and SLC6A18

914. HMR_4849
   citrulline [cytosol] <-> citrulline [extracellular]
   Genes: SLC7A2
   Evidence: PMID 14770310, 11004451, 15465786, 16082501, 17466261, 7718542, 10049700, 10072483, 10391915, 10574970, 11311135, 11389679, 11557028, 11564694, 11742812, 11827462, 12117417, 12824232, 14574404, 7690540, 9751058, 9759917, 12883891, 16288981, 1904693, 4424190, 6432599, 9868191

915. HMR_4995
   citrulline [extracellular] + H+ [extracellular] + ornithine [cytosol] -> citrulline [cytosol] + H+ [cytosol] + ornithine [extracellular]
   Evidence: PMID 14770309, 14770310

916. HMR_5581
   citrulline [cytosol] + lysine [extracellular] <-> citrulline [extracellular] + lysine [cytosol]
   Genes: SLC7A6 or SLC7A5
   Evidence: PMID 14770309, 14770310

917. HMR_5586
   citrulline [cytosol] + histidine [extracellular] <-> citrulline [extracellular] + histidine [cytosol]
   Genes: SLC7A6 or SLC7A5
   Evidence: PMID 14770309, 14770310

918. HMR_5971
   citrulline [extracellular] + glycine [cytosol] -> citrulline [cytosol] + glycine [extracellular]
   Genes: SLC7A9 and SLC7A6 and SLC3A1
   Evidence: PMID 14770309, 14770310

919. HMR_5831
   citrulline [cytosol] + glycine [extracellular] + Na+ [extracellular] -> citrulline [extracellular] + glycine [cytosol] + Na+ [cytosol]
   Genes: SLC7A6
   Evidence: PMID 14770309, 14770310

920. HMR_5973
   citrulline [extracellular] + glutamine [cytosol] -> citrulline [cytosol] + glutamine [extracellular]
   Genes: SLC7A9 and SLC7A6 and SLC3A1
   Evidence: PMID 14770309, 14770310

921. HMR_5841
   citrulline [cytosol] + glutamine [extracellular] + Na+ [extracellular] -> citrulline [extracellular] + glutamine [cytosol] + Na+ [cytosol]
   Genes: SLC7A6
   Evidence: PMID 14770309, 14770310

922. HMR_5974
   citrulline [extracellular] + serine [cytosol] -> citrulline [cytosol] + serine [extracellular]
   Genes: SLC7A9 and SLC7A6 and SLC3A1
   Evidence: PMID 14770309, 14770310

923. HMR_5846
   citrulline [cytosol] + Na+ [extracellular] + serine [extracellular] -> citrulline [extracellular] + Na+ [cytosol] + serine [cytosol]
   Genes: SLC7A6
   Evidence: PMID 14770309, 14770310

924. HMR_5975
   citrulline [extracellular] + methionine [cytosol] -> citrulline [cytosol] + methionine [extracellular]
   Genes: SLC7A9 and SLC7A6 and SLC3A1
   Evidence: PMID 14770309, 14770310

925. HMR_5851
   citrulline [cytosol] + methionine [extracellular] + Na+ [extracellular] -> citrulline [extracellular] + methionine [cytosol] + Na+ [cytosol]
   Genes: SLC7A6
   Evidence: PMID 14770309, 14770310

926. HMR_5976
   citrulline [extracellular] + tryptophan [cytosol] -> citrulline [cytosol] + tryptophan [extracellular]
   Genes: SLC7A9 and SLC7A6 and SLC3A1
   Evidence: PMID 14770309, 14770310

927. HMR_5856
   citrulline [cytosol] + Na+ [extracellular] + tryptophan [extracellular] -> citrulline [extracellular] + Na+ [cytosol] + tryptophan [cytosol]
   Genes: SLC7A6
   Evidence: PMID 14770309, 14770310

928. HMR_5977
   citrulline [extracellular] + phenylalanine [cytosol] -> citrulline [cytosol] + phenylalanine [extracellular]
   Genes: SLC7A9 and SLC7A6 and SLC3A1
   Evidence: PMID 14770309, 14770310

929. HMR_5861
   citrulline [cytosol] + Na+ [extracellular] + phenylalanine [extracellular] -> citrulline [extracellular] + Na+ [cytosol] + phenylalanine [cytosol]
   Genes: SLC7A6
   Evidence: PMID 14770309, 14770310

930. HMR_5978
   citrulline [extracellular] + tyrosine [cytosol] -> citrulline [cytosol] + tyrosine [extracellular]
   Genes: SLC7A9 and SLC7A6 and SLC3A1
   Evidence: PMID 14770309, 14770310

931. HMR_5866
   citrulline [cytosol] + Na+ [extracellular] + tyrosine [extracellular] -> citrulline [extracellular] + Na+ [cytosol] + tyrosine [cytosol]
   Genes: SLC7A6
   Evidence: PMID 14770309, 14770310

932. HMR_5979
   citrulline [extracellular] + cysteine [cytosol] -> citrulline [cytosol] + cysteine [extracellular]
   Genes: SLC7A9 and SLC7A6 and SLC3A1
   Evidence: PMID 14770309, 14770310

933. HMR_5871
   citrulline [cytosol] + cysteine [extracellular] + Na+ [extracellular] -> citrulline [extracellular] + cysteine [cytosol] + Na+ [cytosol]
   Genes: SLC7A6
   Evidence: PMID 14770309, 14770310

934. HMR_5980
   citrulline [extracellular] + leucine [cytosol] -> citrulline [cytosol] + leucine [extracellular]
   Genes: SLC7A9 and SLC7A6 and SLC3A1
   Evidence: PMID 14770309, 14770310

935. HMR_5876
   citrulline [cytosol] + leucine [extracellular] + Na+ [extracellular] -> citrulline [extracellular] + leucine [cytosol] + Na+ [cytosol]
   Genes: SLC7A6
   Evidence: PMID 14770309, 14770310

936. HMR_5981
   citrulline [extracellular] + proline [cytosol] -> citrulline [cytosol] + proline [extracellular]
   Genes: SLC7A9 and SLC7A6 and SLC3A1
   Evidence: PMID 14770309, 14770310

937. HMR_5881
   citrulline [cytosol] + Na+ [extracellular] + proline [extracellular] -> citrulline [extracellular] + Na+ [cytosol] + proline [cytosol]
   Genes: SLC7A6
   Evidence: PMID 14770309, 14770310

938. HMR_5983
   citrulline [extracellular] + valine [cytosol] -> citrulline [cytosol] + valine [extracellular]
   Genes: SLC7A9 and SLC7A6 and SLC3A1
   Evidence: PMID 14770309, 14770310

939. HMR_5891
   citrulline [cytosol] + Na+ [extracellular] + valine [extracellular] -> citrulline [extracellular] + Na+ [cytosol] + valine [cytosol]
   Genes: SLC7A6
   Evidence: PMID 14770309, 14770310

940. HMR_5984
   citrulline [extracellular] + threonine [cytosol] -> citrulline [cytosol] + threonine [extracellular]
   Genes: SLC7A9 and SLC7A6 and SLC3A1
   Evidence: PMID 14770309, 14770310

941. HMR_5896
   citrulline [cytosol] + Na+ [extracellular] + threonine [extracellular] -> citrulline [extracellular] + Na+ [cytosol] + threonine [cytosol]
   Genes: SLC7A6
   Evidence: PMID 14770309, 14770310

942. HMR_5985
   citrulline [extracellular] + homoserine [cytosol] -> citrulline [cytosol] + homoserine [extracellular]
   Genes: SLC7A9 and SLC7A6 and SLC3A1
   Evidence: PMID 14770309, 14770310

943. HMR_5901
   citrulline [cytosol] + homoserine [extracellular] + Na+ [extracellular] -> citrulline [extracellular] + homoserine [cytosol] + Na+ [cytosol]
   Genes: SLC7A6
   Evidence: PMID 14770309, 14770310

944. HMR_5986
   citrulline [extracellular] + isoleucine [cytosol] -> citrulline [cytosol] + isoleucine [extracellular]
   Genes: SLC7A9 and SLC7A6 and SLC3A1
   Evidence: PMID 14770309, 14770310

945. HMR_5906
   citrulline [cytosol] + isoleucine [extracellular] + Na+ [extracellular] -> citrulline [extracellular] + isoleucine [cytosol] + Na+ [cytosol]
   Genes: SLC7A6
   Evidence: PMID 14770309, 14770310

946. Amino Acid-Polyamine-Organocation (Apc) Tcdb:2.A.3.8.15
   citrulline [cytosol] + ornithine [extracellular] <-> citrulline [extracellular] + ornithine [cytosol]
   Genes: SLC7A9
   Evidence: PMID 14770309, 14770310

947. HMR_5579
   lysine [cytosol] + ornithine [extracellular] <-> lysine [extracellular] + ornithine [cytosol]
   Genes: SLC7A6 or SLC7A5
   Evidence: PMID 14770309, 14770310

948. HMR_5071
   lysine [extracellular] -> lysine [cytosol]
   Genes: SLC7A2 or SLC38A4 or SLC7A1 or SLC7A3
   Evidence: PMID 17466261, 7718542, 10049700, 10072483, 10391915, 10574970, 11004451, 11311135, 11389679, 11557028, 11564694, 11742812, 11827462, 12117417, 12824232, 14574404, 14770310, 7690540, 9751058, 9759917, 12883891, 16288981, 1904693, 4424190, 6432599, 9868191, 15465786, 16082501

949. HMR_5580
   histidine [cytosol] + lysine [extracellular] <-> histidine [extracellular] + lysine [cytosol]
   Genes: SLC7A6 or SLC7A5
   Evidence: PMID 14770309, 14770310

950. HMR_5070
   histidine [cytosol] <-> histidine [extracellular]
   Genes: (SLC7A8 and SLC3A2) or SLC7A2 or SLC7A5 or SLC36A1 or SLC7A1 or SLC43A1 or SLC7A7 or SLC7A3 or SLC43A2
   Evidence: PMID 14770310, 11004451, 15465786, 16082501, 17466261, 7718542, 10049700, 10072483, 10391915, 10574970, 11311135, 11389679, 11557028, 11564694, 11742812, 11827462, 12117417, 12824232, 14574404, 7690540, 9751058, 9759917, 12883891, 16288981, 1904693, 4424190, 6432599, 9868191

951. HMR_5333
   histidine [extracellular] + Na+ [extracellular] -> histidine [cytosol] + Na+ [cytosol]
   Genes: SLC38A2 or SLC38A4 or SLC6A14
   Evidence: PMID 10823827, 12845534

952. HMR_5585
   histidine [cytosol] + ornithine [extracellular] <-> histidine [extracellular] + ornithine [cytosol]
   Genes: SLC7A6 or SLC7A5
   Evidence: PMID 14770309, 14770310

953. HMR_5335
   H+ [cytosol] + histidine [extracellular] + 2 Na+ [extracellular] -> H+ [extracellular] + histidine [cytosol] + 2 Na+ [cytosol]
   Genes: SLC38A3

954. HMR_5830
   glycine [extracellular] + histidine [cytosol] + Na+ [extracellular] -> glycine [cytosol] + histidine [extracellular] + Na+ [cytosol]
   Genes: SLC7A6
   Evidence: PMID 14770309, 14770310

955. HMR_5460
   glycine [cytosol] + serine [extracellular] <-> glycine [extracellular] + serine [cytosol]
   Genes: SLC7A5 or SLC7A10 or SLC3A2
   Evidence: PMID 14770309, 14770310

956. HMR_5320
   glycine [extracellular] + Na+ [extracellular] -> glycine [cytosol] + Na+ [cytosol]
   Genes: SLC38A1 or SLC38A2 or SLC38A4 or SLC6A19 or SLC6A14
   Evidence: PMID 12845534, 10823827, 11452978, 15632147

957. HMR_5462
   glycine [cytosol] + tryptophan [extracellular] <-> glycine [extracellular] + tryptophan [cytosol]
   Genes: SLC7A5
   Evidence: PMID 14770309, 14770310

958. HMR_5463
   glycine [cytosol] + phenylalanine [extracellular] <-> glycine [extracellular] + phenylalanine [cytosol]
   Genes: SLC7A5
   Evidence: PMID 14770309, 14770310

959. HMR_5464
   glycine [cytosol] + tyrosine [extracellular] <-> glycine [extracellular] + tyrosine [cytosol]
   Genes: SLC7A5
   Evidence: PMID 14770309, 14770310

960. HMR_5466
   glycine [cytosol] + leucine [extracellular] <-> glycine [extracellular] + leucine [cytosol]
   Genes: SLC7A5
   Evidence: PMID 14770309, 14770310

961. HMR_5467
   glycine [cytosol] + proline [extracellular] <-> glycine [extracellular] + proline [cytosol]
   Genes: SLC7A5
   Evidence: PMID 14770309, 14770310

962. HMR_5469
   glycine [cytosol] + valine [extracellular] <-> glycine [extracellular] + valine [cytosol]
   Genes: SLC7A5
   Evidence: PMID 14770309, 14770310

963. HMR_5470
   glycine [cytosol] + threonine [extracellular] <-> glycine [extracellular] + threonine [cytosol]
   Genes: SLC7A5 or SLC7A10 or SLC3A2
   Evidence: PMID 14770309, 14770310

964. HMR_5471
   glycine [cytosol] + homoserine [extracellular] <-> glycine [extracellular] + homoserine [cytosol]
   Genes: SLC7A5
   Evidence: PMID 14770309, 14770310

965. HMR_5472
   glycine [cytosol] + isoleucine [extracellular] <-> glycine [extracellular] + isoleucine [cytosol]
   Genes: SLC7A5
   Evidence: PMID 14770309, 14770310

966. HMR_5588
   glutamine [cytosol] + glycine [extracellular] + Na+ [extracellular] -> glutamine [extracellular] + glycine [cytosol] + Na+ [cytosol]
   Genes: SLC7A6 or SLC7A5
   Evidence: PMID 14770309, 14770310

967. HMR_5493
   glutamine [cytosol] + leucine [extracellular] <-> glutamine [extracellular] + leucine [cytosol]
   Genes: SLC7A5
   Evidence: PMID 14770309, 14770310

968. HMR_5494
   glutamine [cytosol] + proline [extracellular] <-> glutamine [extracellular] + proline [cytosol]
   Genes: SLC7A5
   Evidence: PMID 14770309, 14770310

969. HMR_5496
   glutamine [cytosol] + valine [extracellular] <-> glutamine [extracellular] + valine [cytosol]
   Genes: SLC7A5
   Evidence: PMID 14770309, 14770310

970. HMR_5497
   glutamine [cytosol] + threonine [extracellular] <-> glutamine [extracellular] + threonine [cytosol]
   Genes: SLC7A5 or SLC7A10 or SLC3A2
   Evidence: PMID 14770309, 14770310

971. HMR_5498
   glutamine [cytosol] + homoserine [extracellular] <-> glutamine [extracellular] + homoserine [cytosol]
   Genes: SLC7A5
   Evidence: PMID 14770309, 14770310

972. HMR_5499
   glutamine [cytosol] + isoleucine [extracellular] <-> glutamine [extracellular] + isoleucine [cytosol]
   Genes: SLC7A5
   Evidence: PMID 14770309, 14770310

973. HMR_5617
   glutamine [extracellular] + glycine [cytosol] + Na+ [extracellular] -> glutamine [cytosol] + glycine [extracellular] + Na+ [cytosol]
   Genes: SLC7A6 or SLC7A5
   Evidence: PMID 14770309, 14770310

974. HMR_5634
   glutamine [cytosol] + Na+ [extracellular] + serine [extracellular] -> glutamine [extracellular] + Na+ [cytosol] + serine [cytosol]
   Genes: SLC7A6 or SLC1A5
   Evidence: PMID 14770309, 14770310

975. HMR_5619
   glutamine [extracellular] + Na+ [extracellular] + serine [cytosol] -> glutamine [cytosol] + Na+ [cytosol] + serine [extracellular]
   Genes: SLC7A6 or SLC1A5
   Evidence: PMID 14770309, 14770310

976. HMR_5649
   glutamine [cytosol] + methionine [extracellular] + Na+ [extracellular] -> glutamine [extracellular] + methionine [cytosol] + Na+ [cytosol]
   Genes: SLC7A6 or SLC7A5
   Evidence: PMID 14770309, 14770310

977. HMR_5620
   glutamine [extracellular] + methionine [cytosol] + Na+ [extracellular] -> glutamine [cytosol] + methionine [extracellular] + Na+ [cytosol]
   Genes: SLC7A6 or SLC7A5
   Evidence: PMID 14770309, 14770310

978. HMR_5664
   glutamine [cytosol] + Na+ [extracellular] + tryptophan [extracellular] -> glutamine [extracellular] + Na+ [cytosol] + tryptophan [cytosol]
   Genes: SLC7A6 or SLC7A5
   Evidence: PMID 14770309, 14770310

979. HMR_5621
   glutamine [extracellular] + Na+ [extracellular] + tryptophan [cytosol] -> glutamine [cytosol] + Na+ [cytosol] + tryptophan [extracellular]
   Genes: SLC7A6 or SLC7A5
   Evidence: PMID 14770309, 14770310

980. HMR_5679
   glutamine [cytosol] + Na+ [extracellular] + phenylalanine [extracellular] -> glutamine [extracellular] + Na+ [cytosol] + phenylalanine [cytosol]
   Genes: SLC7A6
   Evidence: PMID 14770309, 14770310

981. HMR_5622
   glutamine [extracellular] + Na+ [extracellular] + phenylalanine [cytosol] -> glutamine [cytosol] + Na+ [cytosol] + phenylalanine [extracellular]
   Genes: SLC7A6 or SLC7A5
   Evidence: PMID 14770309, 14770310

982. HMR_5694
   glutamine [cytosol] + Na+ [extracellular] + tyrosine [extracellular] -> glutamine [extracellular] + Na+ [cytosol] + tyrosine [cytosol]
   Genes: SLC7A6
   Evidence: PMID 14770309, 14770310

983. HMR_5623
   glutamine [extracellular] + Na+ [extracellular] + tyrosine [cytosol] -> glutamine [cytosol] + Na+ [cytosol] + tyrosine [extracellular]
   Genes: SLC7A6 or SLC7A5
   Evidence: PMID 14770309, 14770310

984. HMR_5709
   cysteine [extracellular] + glutamine [cytosol] + Na+ [extracellular] -> cysteine [cytosol] + glutamine [extracellular] + Na+ [cytosol]
   Genes: SLC7A6 or SLC1A5 or SLC1A4
   Evidence: PMID 14770309, 14770310

985. HMR_5553
   cysteine [cytosol] + valine [extracellular] <-> cysteine [extracellular] + valine [cytosol]
   Genes: SLC7A5
   Evidence: PMID 14770309, 14770310

986. HMR_5554
   cysteine [cytosol] + threonine [extracellular] <-> cysteine [extracellular] + threonine [cytosol]
   Genes: SLC7A5
   Evidence: PMID 14770309, 14770310

987. HMR_5555
   cysteine [cytosol] + homoserine [extracellular] <-> cysteine [extracellular] + homoserine [cytosol]
   Genes: SLC7A5
   Evidence: PMID 14770309, 14770310

988. HMR_5556
   cysteine [cytosol] + isoleucine [extracellular] <-> cysteine [extracellular] + isoleucine [cytosol]
   Genes: SLC7A5
   Evidence: PMID 14770309, 14770310

989. HMR_5707
   cysteine [extracellular] + glycine [cytosol] + Na+ [extracellular] -> cysteine [cytosol] + glycine [extracellular] + Na+ [cytosol]
   Genes: SLC7A6
   Evidence: PMID 14770309, 14770310

990. HMR_5594
   cysteine [cytosol] + glycine [extracellular] + Na+ [extracellular] -> cysteine [extracellular] + glycine [cytosol] + Na+ [cytosol]
   Genes: SLC7A6 or SLC7A5
   Evidence: PMID 14770309, 14770310

991. HMR_5710
   cysteine [extracellular] + Na+ [extracellular] + serine [cytosol] -> cysteine [cytosol] + Na+ [cytosol] + serine [extracellular]
   Genes: SLC7A6 or SLC1A5 or SLC1A4
   Evidence: PMID 14770309, 14770310

992. HMR_5624
   cysteine [cytosol] + glutamine [extracellular] + Na+ [extracellular] -> cysteine [extracellular] + glutamine [cytosol] + Na+ [cytosol]
   Genes: SLC7A6 or SLC1A5
   Evidence: PMID 14770309, 14770310

993. HMR_5711
   cysteine [extracellular] + methionine [cytosol] + Na+ [extracellular] -> cysteine [cytosol] + methionine [extracellular] + Na+ [cytosol]
   Genes: SLC7A6
   Evidence: PMID 14770309, 14770310

994. HMR_5639
   cysteine [cytosol] + Na+ [extracellular] + serine [extracellular] -> cysteine [extracellular] + Na+ [cytosol] + serine [cytosol]
   Genes: SLC7A6 or SLC1A5 or SLC1A4
   Evidence: PMID 14770309, 14770310

995. HMR_5712
   cysteine [extracellular] + Na+ [extracellular] + tryptophan [cytosol] -> cysteine [cytosol] + Na+ [cytosol] + tryptophan [extracellular]
   Genes: SLC7A6
   Evidence: PMID 14770309, 14770310

996. HMR_5654
   cysteine [cytosol] + methionine [extracellular] + Na+ [extracellular] -> cysteine [extracellular] + methionine [cytosol] + Na+ [cytosol]
   Genes: SLC7A6 or SLC7A5
   Evidence: PMID 14770309, 14770310

997. HMR_5713
   cysteine [extracellular] + Na+ [extracellular] + phenylalanine [cytosol] -> cysteine [cytosol] + Na+ [cytosol] + phenylalanine [extracellular]
   Genes: SLC7A6
   Evidence: PMID 14770309, 14770310

998. HMR_5669
   cysteine [cytosol] + Na+ [extracellular] + tryptophan [extracellular] -> cysteine [extracellular] + Na+ [cytosol] + tryptophan [cytosol]
   Genes: SLC7A6 or SLC7A5
   Evidence: PMID 14770309, 14770310

999. HMR_5714
   cysteine [extracellular] + Na+ [extracellular] + tyrosine [cytosol] -> cysteine [cytosol] + Na+ [cytosol] + tyrosine [extracellular]
   Genes: SLC7A6
   Evidence: PMID 14770309, 14770310

1000. HMR_5684
   cysteine [cytosol] + Na+ [extracellular] + phenylalanine [extracellular] -> cysteine [extracellular] + Na+ [cytosol] + phenylalanine [cytosol]
   Genes: SLC7A6
   Evidence: PMID 14770309, 14770310

1001. HMR_5715
   cysteine [extracellular] + leucine [cytosol] + Na+ [extracellular] -> cysteine [cytosol] + leucine [extracellular] + Na+ [cytosol]
   Genes: SLC7A6
   Evidence: PMID 14770309, 14770310

1002. HMR_5699
   cysteine [cytosol] + Na+ [extracellular] + tyrosine [extracellular] -> cysteine [extracellular] + Na+ [cytosol] + tyrosine [cytosol]
   Genes: SLC7A6
   Evidence: PMID 14770309, 14770310

1003. HMR_5716
   cysteine [extracellular] + Na+ [extracellular] + proline [cytosol] -> cysteine [cytosol] + Na+ [cytosol] + proline [extracellular]
   Genes: SLC7A6
   Evidence: PMID 14770309, 14770310

1004. HMR_5730
   cysteine [cytosol] + leucine [extracellular] + Na+ [extracellular] -> cysteine [extracellular] + leucine [cytosol] + Na+ [cytosol]
   Genes: SLC7A6
   Evidence: PMID 14770309, 14770310

1005. HMR_5718
   cysteine [extracellular] + Na+ [extracellular] + valine [cytosol] -> cysteine [cytosol] + Na+ [cytosol] + valine [extracellular]
   Genes: SLC7A6
   Evidence: PMID 14770309, 14770310

1006. HMR_5745
   cysteine [cytosol] + Na+ [extracellular] + proline [extracellular] -> cysteine [extracellular] + Na+ [cytosol] + proline [cytosol]
   Genes: SLC7A6
   Evidence: PMID 14770309, 14770310

1007. HMR_5719
   cysteine [extracellular] + Na+ [extracellular] + threonine [cytosol] -> cysteine [cytosol] + Na+ [cytosol] + threonine [extracellular]
   Genes: SLC7A6 or SLC1A5 or SLC1A4 or SLC7A11
   Evidence: PMID 14770309, 14770310

1008. HMR_5775
   cysteine [cytosol] + Na+ [extracellular] + valine [extracellular] -> cysteine [extracellular] + Na+ [cytosol] + valine [cytosol]
   Genes: SLC7A6
   Evidence: PMID 14770309, 14770310

1009. HMR_5720
   cysteine [extracellular] + homoserine [cytosol] + Na+ [extracellular] -> cysteine [cytosol] + homoserine [extracellular] + Na+ [cytosol]
   Genes: SLC7A6
   Evidence: PMID 14770309, 14770310

1010. HMR_5790
   cysteine [cytosol] + Na+ [extracellular] + threonine [extracellular] -> cysteine [extracellular] + Na+ [cytosol] + threonine [cytosol]
   Genes: SLC7A6 or SLC1A5 or SLC1A4
   Evidence: PMID 14770309, 14770310

1011. HMR_5721
   cysteine [extracellular] + isoleucine [cytosol] + Na+ [extracellular] -> cysteine [cytosol] + isoleucine [extracellular] + Na+ [cytosol]
   Genes: SLC7A6
   Evidence: PMID 14770309, 14770310

1012. HMR_5805
   cysteine [cytosol] + homoserine [extracellular] + Na+ [extracellular] -> cysteine [extracellular] + homoserine [cytosol] + Na+ [cytosol]
   Genes: SLC7A6
   Evidence: PMID 14770309, 14770310

1013. HMR_5867
   cysteine [extracellular] + lysine [cytosol] + Na+ [extracellular] -> cysteine [cytosol] + lysine [extracellular] + Na+ [cytosol]
   Genes: SLC7A6
   Evidence: PMID 14770309, 14770310